KBase model GCF_001593245.1: genome-scale metabolic model of Aeromonas veronii

The model has 1320 reactions, 1128 metabolites and 916 genes. Metabolites by compartment: cytosol 1011, extracellular space 117.
The model file names no subsystems; reactions are grouped by the subsystem or pathway that their identifiers have in BiGG, VMH, KEGG or MetaCyc, so a group may be only a fragment of its pathway.

Subsystems (reactions, genes):
- Reactions with no subsystem: 225, 199
- Exchange and demand reactions: 120, 0
- Glycerophospholipid metabolism: 104, 19
- Transport: 69, 71
- Purine metabolism: 68, 53
- Pyrimidine metabolism: 61, 43
- Transport, Inner Membrane: 45, 75
- Arginine and proline metabolism: 24, 20
- Glycolysis / Gluconeogenesis: 23, 33
- Porphyrin and chlorophyll metabolism: 22, 18
- Valine, leucine and isoleucine degradation: 21, 19
- Glycine, serine and threonine metabolism: 21, 30
- Fatty acid biosynthesis: 21, 18
- Phenylalanine, tyrosine and tryptophan biosynthesis: 19, 20
- Fatty acid elongation: 18, 8
- Ubiquinone and other terpenoid-quinone biosynthesis: 18, 18
- Lipopolysaccharide biosynthesis: 18, 14
- Alanine, aspartate and glutamate metabolism: 17, 20
- Cysteine and methionine metabolism: 16, 13
- Histidine metabolism: 15, 15
- Oxidative Phosphorylation: 14, 37
- Nicotinate and nicotinamide metabolism: 14, 18
- Folate biosynthesis: 13, 13
- Pentose phosphate pathway: 13, 12
- Vitamin B6 metabolism: 12, 10
- Citrate cycle (TCA cycle): 12, 10
- Terpenoid backbone biosynthesis: 12, 8
- Propanoate metabolism: 12, 15
- Pantothenate and CoA biosynthesis: 11, 9
- Pyruvate metabolism: 11, 17
- Lipopolysaccharide Biosynthesis / Recycling: 10, 0
- Riboflavin metabolism: 9, 8
- Inorganic Ion Transport and Metabolism: 9, 18
- Valine, leucine and isoleucine biosynthesis: 9, 7
- Lysine biosynthesis: 9, 6
- Amino sugar and nucleotide sugar metabolism: 9, 10
- Starch and sucrose metabolism: 8, 8
- One carbon pool by folate: 8, 6
- Glyoxylate and dicarboxylate metabolism: 8, 13
- Galactose metabolism: 8, 8
- Peptidoglycan biosynthesis: 7, 4
- Fatty Acid Degradation: 7, 11
- Glutathione metabolism: 6, 13
- Cofactor and Prosthetic Group Biosynthesis: 6, 6
- Streptomycin biosynthesis: 6, 6
- Thiamine metabolism: 6, 4
- Nitrogen metabolism: 6, 6
- beta-Alanine metabolism: 5, 12
- Alternate Carbon Metabolism: 5, 5
- Transport, extracellular: 5, 3
- Phenylalanine metabolism: 5, 8
- Glycerolipid metabolism: 4, 9
- Sulfur metabolism: 4, 4
- Lysine degradation: 3, 3
- Methane metabolism: 3, 4
- D-Glutamine and D-glutamate metabolism: 3, 3
- Biotin metabolism: 3, 3
- Cysteine Metabolism: 2, 3
- glycerol-3-phosphate to cytochrome bo oxidase electron transfer: 2, 3
- Taurine and hypotaurine metabolism: 2, 4
- Transport, Vacuolar: 2, 2
- Inositol phosphate metabolism: 2, 1
- Fructose and mannose metabolism: 2, 2
- Phosphonate and phosphinate metabolism: 2, 2
- Transport, Outer Membrane Porin: 2, 4
- Carbon fixation in photosynthetic organisms: 2, 2
- superpathway of chorismate metabolism: 2, 1
- Citric Acid Cycle: 2, 8
- Lipid A-core biosynthesis (E. coli K-12): 2, 3
- adenosylcobalamin biosynthesis II (aerobic): 2, 3
- D-Alanine metabolism: 2, 2
- aerobic respiration I (cytochrome c): 2, 10
- Synthesis and degradation of ketone bodies: 2, 2
- long-chain fatty acid activation: 2, 4
- Valine, leucine, and isoleucine metabolism: 2, 3
- Biosynthesis of siderophore group nonribosomal peptides: 1, 2
- S-adenosyl-L-methionine cycle I: 1, 1
- superpathway of (Kdo)2-lipid A biosynthesis: 1, 1
- (aminomethyl)phosphonate degradation: 1, 2
- Purine and Pyrimidine Biosynthesis: 1, 1
- Cyanoamino acid metabolism: 1, 1
- glycerol degradation I: 1, 1
- Teichoic acid biosynthesis: 1, 1
- superpathway of phospholipid biosynthesis I (bacteria): 1, 3
- Peptidoglycan Metabolism: 1, 1
- Pentose and glucuronate interconversions: 1, 1
- Lipoic acid metabolism: 1, 2
- superoxide radicals degradation: 1, 2
- Oxidoreduction of electron transfer metabolites: 1, 13
- rubber biosynthesis: 1, 1
- Tryptophan metabolism: 1, 1
- Alanine and Aspartate Metabolism: 1, 1
- Lipids: 1, 2
- glycerol degradation V: 1, 3
- ATP biosynthesis: 1, 5
- Carbohydrates and related molecules: 1, 1
- Butanoate metabolism: 1, 5
- superpathway of methylglyoxal degradation: 1, 1
- ophiobolin F biosynthesis: 1, 1
- enterobacterial common antigen biosynthesis: 1, 1
- Quinone Biosynthesis: 1, 1
- Selenocompound metabolism: 1, 1
- L-methionine salvage from L-homocysteine: 1, 1
- pyruvate fermentation to hexanol (engineered): 1, 2
- Methionine and cysteine metabolism: 1, 1
- L-valine degradation I: 1, 1
- Carbon fixation pathways in prokaryotes: 1, 8
- superpathway of cytosolic glycolysis (plants), pyruvate dehydrogenase and TCA cycle: 1, 2
- Channel-type facilitator: 1, 5
- Nucleotide Metabolism: 1, 1
- Aminobenzoate degradation: 1, 2
- superpathway of histidine, purine, and pyrimidine biosynthesis: 1, 1
- Respiration: 1, 1
- sedoheptulose bisphosphate bypass: 1, 1
- superpathway of purine nucleotides de novo biosynthesis II: 1, 1
- Benzoate degradation: 1, 2
- Fatty acid activation: 1, 4
- Fatty acid synthesis: 1, 0
- L-lysine biosynthesis I: 1, 0

Biomass reaction GramNegativeBiomass auto biomass: 35.5403 H2O + 40.1102 ATP + 0.00309647 NAD + 0.00309647 NADP + 0.00309647 CoA + 0.00309647 FAD + 0.00309647 Pyridoxal phosphate + 0.00309647 S-Adenosyl-L-methionine + 0.219088 L-Glutamate + 0.00309647 Heme + 0.00309647 Mn2+ + 0.50987 Glycine + 0.00309647 Zn2+ + 0.427934 L-Alanine + 0.135407 GTP + 0.285438 L-Lysine + 0.200831 L-Aspartate + 0.00309647 GSH + 0.00309647 Sulfate + 0.246697 L-Arginine + 0.0841036 CTP + 0.219088 L-Glutamine + 0.179456 L-Serine + 0.00309647 TPP + 0.00309647 Cu2+ + 0.127801 L-Methionine + 0.0908319 UTP + 0.00309647 Ca2+ + 0.0472019 L-Tryptophan + 0.154519 L-Phenylalanine + 0.120677 L-Tyrosine + 0.0761465 L-Cysteine + 0.00309647 Tetrahydrofolate + 0.00309647 Cl- + 0.375389 L-Leucine + 0.0133601 dATP + 0.00309647 Putrescine + 0.0792636 L-Histidine + 0.184355 L-Proline + 0.200831 L-Asparagine + 0.00309647 Co2+ + 0.352233 L-Valine + 0.211073 L-Threonine + 0.00309647 Calomide + 0.00309647 10-Formyltetrahydrofolate + 0.00309647 K+ + 0.00309647 Riboflavin + 0.0186785 dGTP + 0.00309647 Mg + 0.00309647 Spermidine + 0.241799 L-Isoleucine + 0.00309647 5-Methyltetrahydrofolate + 0.0186785 dCTP + 0.0133601 TTP + 0.00309647 Siroheme + 0.0250106 Bactoprenyl diphosphate + 0.00309647 Fe2+ + 0.00309647 fe3 + 0.00309647 ACP + 0.00309647 2-Demethylmenaquinone 8 + 0.0250106 core oligosaccharide lipid A + 0.00309647 Menaquinone 8 + 0.010648 phosphatidylethanolamine dioctadecanoyl + 0.010648 Phosphatidylglycerol dioctadecanoyl + 0.00309647 Ubiquinone-8 + 0.0250106 Peptidoglycan polymer (n subunits) + 0.010648 Diisoheptadecanoylphosphatidylethanolamine + 0.010648 Dianteisoheptadecanoylphosphatidylethanolamine + 0.010648 Diisoheptadecanoylphosphatidylglycerol + 0.010648 Dianteisoheptadecanoylphosphatidylglycerol + 0.010648 Stearoylcardiolipin (B. subtilis) + 0.010648 Isoheptadecanoylcardiolipin (B. subtilis) + 0.010648 Anteisoheptadecanoylcardiolipin (B. subtilis) + Protein biosynthesis + DNA replication + RNA transcription => 40 ADP + 39.9969 Phosphate + 0.484595 PPi + 40 H+ + 0.00309647 Dimethylbenzimidazole + 0.00309647 Cobinamide + Biomass + 0.00309647 apo-ACP + 0.0250106 Peptidoglycan polymer (n-1 subunits)